Organism: Homo sapiens
Category: Metabolite Pathway / Metabolic

Description:
A triglyceride (TG, triacylglycerol, TAG, or triacylglyceride) is an ester derived from glycerol and three fatty acids. Triglycerides are the main constituents of body fat in humans and other animals, as well as vegetable fat. They are also present in the blood to enable the bidirectional transference of adipose fat and blood glucose from the liver, and are a major component of human skin oils. (Wikipedia) De novo biosynthesis of triglycerides is also known as the phosphatidic acid pathway, and it is mainly associated with the liver and adipose tissue. All membrane-localized enzymes are coloured dark green in the image. First, dihydroxyacetone phosphate (or glycerone phosphate) from glycolysis is used by the cytosolic enzyme glycerol-3-phosphate dehydrogenase [NAD(+)] to synthesize sn-glycerol 3-phosphate. Second, the mitochondrial outer membrane enzyme glycerol-3-phosphate acyltransferase esterifies an acyl-group to the sn-1 position of sn-glycerol 3-phosphate to form 1-acyl-sn-glycerol 3-phosphate (lysophosphatidic acid or LPA). The next three steps are localized to the endoplasmic reticulum membrane. The enzyme 1-acyl-sn-glycerol-3-phosphate acyltransferase converts LPA into phosphatidic acid (1,2-diacyl-sn-glycerol 3-phosphate) by esterifying an acyl-group to the sn-2 position of the glycerol backbone. Next, magnesium-dependent phosphatidate phosphatase catalyzes the conversion of phosphatidic acid into diacylglycerol. Last, the enzyme diacylglycerol O-acyltransferase synthesizes triacylglycerol from diacylglycerol and a fatty acyl-CoA.

Proteins:
Glycerol-3-phosphate acyltransferase 1, mitochondrial (GPAM, Q9HCL2); Glycerol-3-phosphate dehydrogenase [NAD(+)], cytoplasmic (GPD1, P21695); 1-acyl-sn-glycerol-3-phosphate acyltransferase alpha (AGPAT1, Q99943); Diacylglycerol O-acyltransferase 1 (DGAT1, O75907); Phosphatidate phosphatase LPIN1 (LPIN1, Q14693)

Metabolites:
Coenzyme A; DG(15:0/20:1(11Z)/0:0); Dihydroxyacetone phosphate; Glycerol 3-phosphate; Gondoyl-CoA; Hydrogen Ion; LPA(15:0/0:0); NAD; NADH; Oleoyl-CoA; PA(15:0/20:1(11Z)); Pentadecanoyl-CoA; Phosphate; TG(15:0/20:1(11Z)/18:1(9Z)); Water

Reactions:
1. NADH + Dihydroxyacetone phosphate + Hydrogen Ion => NAD + Glycerol 3-phosphate; enzyme: Glycerol-3-phosphate dehydrogenase [NAD(+)], cytoplasmic (GPD1)
2. Pentadecanoyl-CoA + Glycerol 3-phosphate => Coenzyme A + LPA(15:0/0:0); enzyme: Glycerol-3-phosphate acyltransferase 1, mitochondrial (GPAM)
3. Gondoyl-CoA + LPA(15:0/0:0) => Coenzyme A + PA(15:0/20:1(11Z)); enzyme: 1-acyl-sn-glycerol-3-phosphate acyltransferase alpha (AGPAT1)
4. Water + PA(15:0/20:1(11Z)) => DG(15:0/20:1(11Z)/0:0) + Phosphate; enzyme: Phosphatidate phosphatase LPIN1 (LPIN1)
5. DG(15:0/20:1(11Z)/0:0) + Oleoyl-CoA => Coenzyme A + TG(15:0/20:1(11Z)/18:1(9Z)); enzyme: Diacylglycerol O-acyltransferase 1 (DGAT1)

Linked pathways:
Glycolysis via Dihydroxyacetone phosphate

References:
PMID 18238778, PMID 21873652, PMID 16214399, PMID 8944226, PMID 24549054, PMID 7772607, PMID 14702039, PMID 17974005

Pathway: De Novo Triacylglycerol Biosynthesis TG(15:0/20:1(11Z)/18:1(9Z)) (SMP0017209, PW018084)